Pathway: Glycolysis / Gluconeogenesis - Bacillus cereus AH187
KEGG pathway bcr00010
Organism: Bacillus cereus AH187 (Prokaryotes > Bacteria > Bacilli > Bacillus)
The steps and any description are KEGG's general ones. This genome's genes are matched to them by orthology.
Only part of this genome's gene assignments is listed here.
Class: Metabolism > Carbohydrate metabolism

Glycolysis is the process of converting glucose into pyruvate and generating small amounts of ATP (energy) and NADH (reducing power). It is a central pathway that produces important precursor metabolites: six-carbon compounds of glucose-6P and fructose-6P and three-carbon compounds of glycerone-P, glyceraldehyde-3P, glycerate-3P, phosphoenolpyruvate, and pyruvate. Acetyl-CoA, another important precursor metabolite, is produced by oxidative decarboxylation of pyruvate. When the enzyme genes of this pathway are examined in completely sequenced genomes, the reaction steps of three-carbon compounds from glycerone-P to pyruvate form a conserved core module, which is found in almost all organisms and which sometimes contains operon structures in bacterial genomes. Gluconeogenesis is a synthesis pathway of glucose from noncarbohydrate precursors. It is essentially a reversal of glycolysis with minor variations of alternative paths.

## Glycolysis (Embden-Meyerhof pathway), glucose => pyruvate (module M00001, complete in this genome)
(1) alpha-D-Glucose => alpha-D-Glucose 6-phosphate. ATP + alpha-D-Glucose <=> ADP + alpha-D-Glucose 6-phosphate (R01786, EC 2.7.1.2). Catalysed by glucokinase: BCAH187_A2107, glcK (BCAH187_A4396).
(2) alpha-D-Glucose 6-phosphate <=> D-Fructose 6-phosphate (R13199, EC 5.3.1.9). Catalysed by glucose-6-phosphate isomerase: pgi (BCAH187_A5042).
(3) D-Fructose 6-phosphate => D-Fructose 1,6-bisphosphate. ATP + D-Fructose 6-phosphate <=> ADP + D-Fructose 1,6-bisphosphate (R00756, EC 2.7.1.11). Catalysed by 6-phosphofructokinase 1: pfkA (BCAH187_A4725).
(4) D-Fructose 1,6-bisphosphate <=> Glycerone phosphate + D-Glyceraldehyde 3-phosphate (R01068, EC 4.1.2.13). Catalysed by fructose-bisphosphate aldolase, class II: fba2 (BCAH187_A5513).
(5) Glycerone phosphate <=> D-Glyceraldehyde 3-phosphate. D-Glyceraldehyde 3-phosphate <=> Glycerone phosphate (R01015, EC 5.3.1.1). Catalysed by triosephosphate isomerase (TIM): tpi (BCAH187_A5286).
(6) D-Glyceraldehyde 3-phosphate <=> 3-Phospho-D-glyceroyl phosphate. D-Glyceraldehyde 3-phosphate + Orthophosphate + NAD+ <=> 3-Phospho-D-glyceroyl phosphate + NADH + H+ (R01061, EC 1.2.1.12, 1.2.1.59). Catalysed by glyceraldehyde 3-phosphate dehydrogenase (phosphorylating): gap2 (BCAH187_A5288); glyceraldehyde-3-phosphate dehydrogenase (NAD(P)+) (phosphorylating): gap1 (BCAH187_A4708). Alternatively: D-Glyceraldehyde 3-phosphate + Orthophosphate + NADP+ <=> 3-Phospho-D-glyceroyl phosphate + NADPH + H+ (R01063, EC 1.2.1.59). Catalysed by glyceraldehyde-3-phosphate dehydrogenase (NAD(P)+) (phosphorylating): gap1.
(7) 3-Phospho-D-glyceroyl phosphate <=> 3-Phospho-D-glycerate. ATP + 3-Phospho-D-glycerate <=> ADP + 3-Phospho-D-glyceroyl phosphate (R01512, EC 2.7.2.3). Catalysed by phosphoglycerate kinase: pgk (BCAH187_A5287).
(8) 3-Phospho-D-glycerate <=> 2-Phospho-D-glycerate. 2-Phospho-D-glycerate <=> 3-Phospho-D-glycerate (R01518, EC 5.4.2.11, 5.4.2.12). Catalysed by 2,3-bisphosphoglycerate-dependent phosphoglycerate mutase: BCAH187_A1876, BCAH187_A2175, gpm (BCAH187_A2583), BCAH187_A5112, BCAH187_C0209; 2,3-bisphosphoglycerate-independent phosphoglycerate mutase: gpmI (BCAH187_A5285).
(9) 2-Phospho-D-glycerate <=> Phosphoenolpyruvate. 2-Phospho-D-glycerate <=> Phosphoenolpyruvate + H2O (R00658, EC 4.2.1.11). Catalysed by enolase 1/2/3: eno (BCAH187_A5284).
(10) Phosphoenolpyruvate => Pyruvate. ATP + Pyruvate <=> ADP + Phosphoenolpyruvate (R00200, EC 2.7.1.40). Catalysed by pyruvate kinase: pykA1 (BCAH187_A3360), pyk (BCAH187_A4724).

## Gluconeogenesis, oxaloacetate => fructose-6P (module M00003, complete in this genome)
(1) Oxaloacetate => Phosphoenolpyruvate. ATP + Oxaloacetate <=> ADP + Phosphoenolpyruvate + CO2 (R00341, EC 4.1.1.49). Catalysed by phosphoenolpyruvate carboxykinase (ATP): pckA (BCAH187_A4906).
(2) Phosphoenolpyruvate <=> 2-Phospho-D-glycerate. Reaction R00658 (eno), as in step 9 of module M00001.
(3) 2-Phospho-D-glycerate <=> 3-Phospho-D-glycerate. Reaction R01518 (BCAH187_A1876, BCAH187_A2175, gpm, BCAH187_A5112, BCAH187_C0209, gpmI), as in step 8 of module M00001.
(4) 3-Phospho-D-glycerate <=> 3-Phospho-D-glyceroyl phosphate. Reaction R01512 (pgk), as in step 7 of module M00001.
(5) 3-Phospho-D-glyceroyl phosphate <=> D-Glyceraldehyde 3-phosphate. Reaction R01061 (gap2, gap1), as in step 6 of module M00001. Alternatively: Reaction R01063 (gap1), as in step 6 of module M00001.
(6) D-Glyceraldehyde 3-phosphate <=> Glycerone phosphate. Reaction R01015 (tpi), as in step 5 of module M00001.
(7) Glycerone phosphate + D-Glyceraldehyde 3-phosphate <=> D-Fructose 1,6-bisphosphate. Reaction R01068 (fba2), as in step 4 of module M00001.
(8) D-Fructose 1,6-bisphosphate => D-Fructose 6-phosphate. D-Fructose 1,6-bisphosphate + H2O <=> D-Fructose 6-phosphate + Orthophosphate (R00762, EC 3.1.3.11). Catalysed by fructose-1,6-bisphosphatase II: fbp1 (BCAH187_A5104), fbp2 (BCAH187_A5511).

## Pyruvate oxidation, pyruvate => acetyl-CoA (module M00307, complete in this genome)
(1) Pyruvate + Thiamin diphosphate => 2-(alpha-Hydroxyethyl)thiamine diphosphate. Pyruvate + Thiamin diphosphate <=> 2-(alpha-Hydroxyethyl)thiamine diphosphate + CO2 (R00014, EC 1.2.4.1). Catalysed by pyruvate dehydrogenase E1 component subunit alpha: pdhA (BCAH187_A4091); pyruvate dehydrogenase E1 component subunit beta: pdhB (BCAH187_A4090).
(2) 2-(alpha-Hydroxyethyl)thiamine diphosphate + Enzyme N6-(lipoyl)lysine <=> [Dihydrolipoyllysine-residue acetyltransferase] S-acetyldihydrolipoyllysine + Thiamin diphosphate (R03270, EC 1.2.4.1). Catalysed by pyruvate dehydrogenase E1 component subunit alpha: pdhA; pyruvate dehydrogenase E1 component subunit beta: pdhB.
(3) [Dihydrolipoyllysine-residue acetyltransferase] S-acetyldihydrolipoyllysine <=> Acetyl-CoA + Enzyme N6-(dihydrolipoyl)lysine. Acetyl-CoA + Enzyme N6-(dihydrolipoyl)lysine <=> CoA + [Dihydrolipoyllysine-residue acetyltransferase] S-acetyldihydrolipoyllysine (R02569, EC 2.3.1.12). Catalysed by pyruvate dehydrogenase E2 component (dihydrolipoyllysine-residue acetyltransferase): acoC (BCAH187_A2823), pdhC (BCAH187_A4089).
- Alternative to steps 1-3: Pyruvate => Acetyl-CoA. Pyruvate + CoA + NAD+ <=> Acetyl-CoA + CO2 + NADH + H+ (R00209, EC 1.2.1.104). Catalysed by pyruvate dehydrogenase E1 component subunit alpha: pdhA; pyruvate dehydrogenase E1 component subunit beta: pdhB; dihydrolipoyl dehydrogenase: acoL (BCAH187_A2822), pdhD (BCAH187_A4088), bfmbC (BCAH187_A4293); pyruvate dehydrogenase E2 component (dihydrolipoyllysine-residue acetyltransferase): acoC, pdhC. Alternatively: 2 Reduced ferredoxin + Acetyl-CoA + CO2 + 2 H+ <=> 2 Oxidized ferredoxin + Pyruvate + CoA (R01196, EC 1.2.7.11). Catalysed by 2-oxoglutarate/2-oxoacid ferredoxin oxidoreductase subunit alpha: BCAH187_A3821; 2-oxoglutarate/2-oxoacid ferredoxin oxidoreductase subunit beta: BCAH187_A3820.
(4) Enzyme N6-(dihydrolipoyl)lysine <=> Enzyme N6-(lipoyl)lysine. Enzyme N6-(dihydrolipoyl)lysine + NAD+ <=> Enzyme N6-(lipoyl)lysine + NADH + H+ (R07618, EC 1.8.1.4). Catalysed by dihydrolipoyl dehydrogenase: acoL, pdhD, bfmbC.

## Further reactions
- beta-D-Glucose => beta-D-Glucose 6-phosphate. ATP + beta-D-Glucose <=> ADP + beta-D-Glucose 6-phosphate (R01600, EC 2.7.1.2). Catalysed by glucokinase: BCAH187_A2107, glcK.
- alpha-D-Glucose 6-phosphate <=> beta-D-Glucose 6-phosphate (R02739, EC 5.3.1.9). Catalysed by glucose-6-phosphate isomerase: pgi.
- alpha-D-Glucose 6-phosphate <=> beta-D-Fructose 6-phosphate (R02740, EC 5.3.1.9). Catalysed by glucose-6-phosphate isomerase: pgi.
- D-Glyceraldehyde 3-phosphate => 3-Phospho-D-glycerate. D-Glyceraldehyde 3-phosphate + NADP+ + H2O <=> 3-Phospho-D-glycerate + NADPH + H+ (R01058, EC 1.2.1.9). Catalysed by glyceraldehyde-3-phosphate dehydrogenase (NADP+): gapN (BCAH187_A1032).
- Acetate => Acetyl-CoA. ATP + Acetate + CoA <=> AMP + Diphosphate + Acetyl-CoA (R00235, EC 6.2.1.1). Catalysed by acetyl-CoA synthetase: BCAH187_A2609, BCAH187_A4780, acsA (BCAH187_A4797).
- Acetaldehyde <=> Acetate. Acetaldehyde + NAD+ + H2O <=> Acetate + NADH + H+ (R00710, EC 1.2.1.3). Catalysed by aldehyde dehydrogenase (NAD+): BCAH187_A1438, BCAH187_A2882, BCAH187_A3572, BCAH187_A3579.
- (S)-Lactate <=> Pyruvate. (S)-Lactate + NAD+ <=> Pyruvate + NADH + H+ (R00703, EC 1.1.1.27). Catalysed by L-lactate dehydrogenase: ldh1 (BCAH187_A2028), ldh2 (BCAH187_A5012), ldh3 (BCAH187_A5142).
- Ethanol <=> Acetaldehyde. Ethanol + NAD+ <=> Acetaldehyde + NADH + H+ (R00754, EC 1.1.1.1). Catalysed by alcohol dehydrogenase: BCAH187_A2334, BCAH187_A2642, BCAH187_A3528; S-(hydroxymethyl)glutathione dehydrogenase / alcohol dehydrogenase: BCAH187_A3155, BCAH187_C0241; acetaldehyde dehydrogenase / alcohol dehydrogenase: BCAH187_A4504; alcohol dehydrogenase, propanol-preferring: BCAH187_A2378.
- D-Glucose 1-phosphate <=> alpha-D-Glucose 6-phosphate (R00959, EC 5.4.2.2). Catalysed by phosphoglucomutase: BCAH187_A5064.
- D-Glucose => alpha-D-Glucose 6-phosphate. Protein N(pi)-phospho-L-histidine + D-Glucose <=> Protein histidine + alpha-D-Glucose 6-phosphate (R02738, EC 2.7.1.199). Catalysed by glucose PTS system EIICBA or EIICB component: ptsG (BCAH187_A4181).
- Salicin 6-phosphate => beta-D-Glucose 6-phosphate. Salicin 6-phosphate + H2O <=> Salicyl alcohol + beta-D-Glucose 6-phosphate (R05134, EC 3.2.1.86). Catalysed by 6-phospho-beta-glucosidase: celF (BCAH187_A5373).
- Arbutin 6-phosphate => beta-D-Glucose 6-phosphate. Arbutin 6-phosphate + H2O <=> Hydroquinone + beta-D-Glucose 6-phosphate (R05133, EC 3.2.1.86). Catalysed by 6-phospho-beta-glucosidase: celF.

## Modules complete in this genome
- Glycolysis, core module involving three-carbon compounds (M00002)
- Gluconeogenesis, oxaloacetate => fructose-6P (M00003)
- Glycolysis (Embden-Meyerhof pathway), glucose => pyruvate (M00001)
- Pyruvate oxidation, pyruvate => acetyl-CoA (M00307)
